Aromatic Compounds Degradation, B Ketoadipate pathway in an organism or community that the file does not name
Subsystem of SRR9274951.asm1 (Gibbons-Lab/2021_microbiome_course_data), a genome-scale metabolic model of an organism or community that the file does not name. It holds 4 reactions and 1 gene.
The model file names no subsystems; reactions are grouped by the subsystem or pathway that their identifiers have in BiGG, VMH, KEGG or MetaCyc, so a group may be only a fragment of its pathway.

1. 3-oxoadipate enol-lactone hydrolase, EC 3.1.1.24
   5-Oxo-4,5-dihydrofuran-2-acetate + H2O -> 3-Oxoadipate + H+  (cytosol)

2. 3-oxoadipate CoA-transferase, EC 2.8.3.6
   3-Oxoadipate + Succinyl-CoA -> 3-Oxoadipyl-CoA + Succinate  (cytosol)

3. Protocatechuate 3 4 dioxygenase, EC 1.13.11.3
   3,4-Dihydroxybenzoate + O2 -> Cis,cis-Butadiene-1,2,4-tricarboxylate + 2 H+  (cytosol)

4. 3 carboxy cis cis muconate cycloisomerase, EC 5.5.1.2
   Cis,cis-Butadiene-1,2,4-tricarboxylate + H+ -> 4-Carboxymuconolactone  (cytosol)
   Genes: k141_24_113